One subsystem of Cecum.out.p_ctg.gfa.seq.fa.len.circular.fa.045 (ParkinsonLab/ChickenGIT_modeling), a genome-scale metabolic model of an organism or community that the file does not name: 3 reactions and 1 gene.

- H+ + NADH + Maleylacetate -> NAD + 3-Oxoadipate in the cytosol. 3-oxoadipate:NAD+ oxidoreductase (EC 1.3.1.32), encoded by Cecum_out_p_ctg_gfa_seq_fa_len_circular__1159624_1158203.
- H+ + NADPH + Maleylacetate -> NADP + 3-Oxoadipate in the cytosol. 3-oxoadipate:NADP+ oxidoreductase (EC 1.3.1.32), encoded by Cecum_out_p_ctg_gfa_seq_fa_len_circular__1159624_1158203.
- H+ + NADH + 5-Methylmaleylacetate -> NAD + 2-Methyl-3-oxoadipate in the cytosol. maleylacetate reductase (EC 1.3.1.32), encoded by Cecum_out_p_ctg_gfa_seq_fa_len_circular__1159624_1158203.

Subsystem: 3-chlorocatechol degradation I (ortho)